One subsystem of Model Exported from COBRA Toolbox (emilpaulitz/PCM), a genome-scale metabolic model of an organism or community that the file does not name: 3 reactions and 5 genes.

1. chorismate:L-glutamine aminotransferase; 2.6.1.85
   Glutamine + H+, proton + Chorismate => Glutamate + 4-Amino-4-deoxychorismate  (chloroplast)
   Genes: ATws_4_2G27940
   KEGG R01716

2. 4-amino-4-deoxychorismate pyruvate-lyase; 4.1.3.38
   4-Amino-4-deoxychorismate => Pyruvate + H+, proton + 4-Aminobenzoate; p-ABA  (chloroplast)
   Genes: At3g55870 and ATws_4_2G28650 and ATws_4_5G56310
   KEGG R05553

3. 4-amino-4-deoxychorismate pyruvate-lyase; 4.1.3.38
   4-Amino-4-deoxychorismate => Pyruvate + H+, proton + 4-Aminobenzoate; p-ABA  (chloroplast)
   Genes: At5g05730 and ATws_4_2G28650 and ATws_4_5G56310
   KEGG R05553

Genes: ATws_4_2G27940, At3g55870, ATws_4_2G28650, ATws_4_5G56310, At5g05730

Subsystem: MetaCyc:4-aminobenzoate biosynthesis I